KBase model GCF_001572725.1: Fatty Acid Degradation
Organism: Serratia rubidaea
4 reactions and 7 genes.
The model file names no subsystems; reactions are grouped by the subsystem or pathway that their identifiers have in BiGG, VMH, KEGG or MetaCyc, so a group may be only a fragment of its pathway.

reaction | equation | compartment | EC | gene rule | PMID
rxn01451_c0: (S)-3-Hydroxybutanoyl-CoA:NAD+ oxidoreductase | NAD + (S)-3-Hydroxybutyryl-CoA ⇌ NADH + H+ + Acetoacetyl-CoA | cytosol | 1.1.1.211, 1.1.1.35 | AXX16_RS01445 and AXX16_RS22505 and AXX16_RS09425 | -
rxn00178_c0: Acetyl-CoA:acetyl-CoA C-acetyltransferase | 2 Acetyl-CoA ⇌ CoA + Acetoacetyl-CoA | cytosol | 2.3.1.9 | (AXX16_RS09420 and AXX16_RS01450) or (AXX16_RS11010 and AXX16_RS09420 and AXX16_RS01450 and AXX16_RS10795) | -
rxn02345_c0: (S)-3-Hydroxybutanoyl-CoA 3-epimerase | (S)-3-Hydroxybutyryl-CoA ⇌ (R)-3-Hydroxybutanoyl-CoA | cytosol | 5.1.2.3 | AXX16_RS01445 and AXX16_RS09425 | -
rxn02167_c0: (S)-3-Hydroxybutanoyl-CoA hydro-lyase | (S)-3-Hydroxybutyryl-CoA ⇌ H2O + Crotonyl-CoA | cytosol | 4.2.1.-, 4.2.1.17, 4.2.1.55 | AXX16_RS01445 and AXX16_RS09425 | -